ModelinRefCondition_pgp181_c (bgoli/cbmpy-dev): Cell Envelope Biosynthesis
Organism: an organism or community that the file does not name
70 reactions.
The model file names no subsystems; reactions are grouped by the subsystem or pathway that their identifiers have in BiGG, VMH, KEGG or MetaCyc, so a group may be only a fragment of its pathway.

- L-Glutamine + D-Fructose 6-phosphate -> L-Glutamate + D-Glucosamine 6-phosphate in the cytosol. glutamine-fructose-6-phosphate transaminase (EC 2.6.1.16), no gene assigned.
- D-Glucosamine 1-phosphate <-> D-Glucosamine 6-phosphate in the cytosol. phosphoglucosamine mutase (EC 5.4.2.10), no gene assigned.
- D-Glutamate <-> L-Glutamate in the cytosol. glutamate racemase (EC 5.1.1.3), no gene assigned.
- H+ + NADPH + Acetoacetyl-ACP <-> (3R)-3-Hydroxyacyl-[acyl-carrier protein] + NADP+ in the cytosol. 3-oxoacyl-[acyl-carrier-protein] reductase (n-C4_0) (EC 1.1.1.100), no gene assigned.
- (3R)-3-Hydroxyacyl-[acyl-carrier protein] -> H2O + But-2-enoyl-[acyl-carrier protein] in the cytosol. 3-hydroxyacyl-[acyl-carrier-protein] dehydratase (n-C4_0) (EC 4.2.1.58), no gene assigned.
- H+ + But-2-enoyl-[acyl-carrier protein] + NADPH -> NADP+ + Butyryl-ACP (n-C4_0ACP) in the cytosol. enoyl-[acyl-carrier-protein] reductase (NADPH) (n-C4_0) (EC 2.3.1.86), no gene assigned.
- H+ + Malonyl-[acyl-carrier protein] + Butyryl-ACP (n-C4_0ACP) -> CO2 + 3-Oxohexanoyl-[acyl-carrier protein] + acyl carrier protein in the cytosol. 3-oxoacyl-[acyl-carrier-protein] synthase (n-C6_0) (EC 2.3.1.86), no gene assigned.
- H+ + NADPH + 3-Oxohexanoyl-[acyl-carrier protein] <-> (R)-3-Hydroxyhexanoyl-[acyl-carrier protein] + NADP+ in the cytosol. 3-oxoacyl-[acyl-carrier-protein] reductase (n-C6_0) (EC 1.1.1.100, 2.3.1.-, 2.3.1.85), no gene assigned.
- (R)-3-Hydroxyhexanoyl-[acyl-carrier protein] -> H2O + trans-Hex-2-enoyl-[acyl-carrier protein] in the cytosol. 3-hydroxyacyl-[acyl-carrier-protein] dehydratase (n-C6_0) (EC 2.3.1.-, 2.3.1.85, 2.3.1.86), no gene assigned.
- H+ + trans-Hex-2-enoyl-[acyl-carrier protein] + NADPH -> NADP+ + Hexanoyl-ACP (n-C6_0ACP) in the cytosol. enoyl-[acyl-carrier-protein] reductase (NADPH) (n-C6_0) (EC 2.3.1.86), no gene assigned.
- H+ + Malonyl-[acyl-carrier protein] + Hexanoyl-ACP (n-C6_0ACP) -> CO2 + 3-Oxooctanoyl-[acyl-carrier protein] + acyl carrier protein in the cytosol. 3-oxoacyl-[acyl-carrier-protein] synthase (n-C8_0) (EC 2.3.1.86), no gene assigned.
- H+ + NADPH + 3-Oxooctanoyl-[acyl-carrier protein] <-> (R)-3-Hydroxyoctanoyl-[acyl-carrier protein] + NADP+ in the cytosol. 3-oxoacyl-[acyl-carrier-protein] reductase (n-C8_0) (EC 1.1.1.100, 2.3.1.-, 2.3.1.85), no gene assigned.
- (R)-3-Hydroxyoctanoyl-[acyl-carrier protein] -> H2O + trans-Oct-2-enoyl-[acyl-carrier protein] in the cytosol. 3-hydroxyacyl-[acyl-carrier-protein] dehydratase (n-C8_0) (EC 2.3.1.-, 2.3.1.85, 2.3.1.86), no gene assigned.
- H+ + trans-Oct-2-enoyl-[acyl-carrier protein] + NADPH -> NADP+ + Octanoyl-ACP (n-C8_0ACP) in the cytosol. enoyl-[acyl-carrier-protein] reductase (NADPH) (n-C8_0) (EC 2.3.1.86), no gene assigned.
- H+ + Malonyl-[acyl-carrier protein] + Octanoyl-ACP (n-C8_0ACP) -> CO2 + 3-Oxodecanoyl-[acyl-carrier protein] + acyl carrier protein in the cytosol. 3-oxoacyl-[acyl-carrier-protein] synthase (n-C10_0) (EC 2.3.1.86), no gene assigned.
- H+ + 3-Oxodecanoyl-[acyl-carrier protein] + NADPH <-> (R)-3-Hydroxydecanoyl-[acyl-carrier protein] + NADP+ in the cytosol. 3-oxoacyl-[acyl-carrier-protein] reductase (n-C10_0) (EC 1.1.1.100, 2.3.1.-, 2.3.1.85), no gene assigned.
- (R)-3-Hydroxydecanoyl-[acyl-carrier protein] -> H2O + trans-Dec-2-enoyl-[acyl-carrier protein] in the cytosol. 3-hydroxyacyl-[acyl-carrier-protein] dehydratase (n-C10_0) (EC 2.3.1.-, 2.3.1.85, 2.3.1.86), no gene assigned.
- H+ + trans-Dec-2-enoyl-[acyl-carrier protein] + NADPH -> NADP+ + Decanoyl-ACP (n-C10_0ACP) in the cytosol. enoyl-[acyl-carrier-protein] reductase (NADPH) (n-C10_0) (EC 2.3.1.86), no gene assigned.
- H+ + Malonyl-[acyl-carrier protein] + Decanoyl-ACP (n-C10_0ACP) -> CO2 + 3-Oxododecanoyl-[acyl-carrier protein] + acyl carrier protein in the cytosol. 3-oxoacyl-[acyl-carrier-protein] synthase (n-C12_0) (EC 2.3.1.86), no gene assigned.
- H+ + NADPH + 3-Oxododecanoyl-[acyl-carrier protein] <-> (R)-3-Hydroxydodecanoyl-[acyl-carrier protein] + NADP+ in the cytosol. 3-oxoacyl-[acyl-carrier-protein] reductase (n-C12_0) (EC 1.1.1.100, 2.3.1.-, 2.3.1.85), no gene assigned.
- (R)-3-Hydroxydodecanoyl-[acyl-carrier protein] -> H2O + trans-Dodec-2-enoyl-[acyl-carrier protein] in the cytosol. 3-hydroxyacyl-[acyl-carrier-protein] dehydratase (n-C12_0) (EC 2.3.1.-, 2.3.1.85, 2.3.1.86), no gene assigned.
- H+ + trans-Dodec-2-enoyl-[acyl-carrier protein] + NADPH -> NADP+ + Dodecanoyl-ACP (n-C12_0ACP) in the cytosol. enoyl-[acyl-carrier-protein] reductase (NADPH) (n-C12_0) (EC 2.3.1.86), no gene assigned.
- H+ + Malonyl-[acyl-carrier protein] + Dodecanoyl-ACP (n-C12_0ACP) -> CO2 + 3-Oxotetradecanoyl-[acyl-carrier protein] + acyl carrier protein in the cytosol. 3-oxoacyl-[acyl-carrier-protein] synthase (n-C14_0) (EC 2.3.1.86), no gene assigned.
- H+ + NADPH + 3-Oxotetradecanoyl-[acyl-carrier protein] -> (R)-3-Hydroxytetradecanoyl-[acyl-carrier protein] + NADP+ in the cytosol. 3-oxoacyl-[acyl-carrier-protein] reductase (n-C14_0) (EC 1.1.1.100, 2.3.1.-, 2.3.1.85), no gene assigned.
- (R)-3-Hydroxytetradecanoyl-[acyl-carrier protein] -> H2O + trans-Tetradec-2-enoyl-[acyl-carrier protein] in the cytosol. 3-hydroxyacyl-[acyl-carrier-protein] dehydratase (n-C14_0) (EC 2.3.1.-, 2.3.1.85, 2.3.1.86), no gene assigned.
- H+ + trans-Tetradec-2-enoyl-[acyl-carrier protein] + NADPH -> NADP+ + Myristoyl-ACP (n-C14_0ACP) in the cytosol. enoyl-[acyl-carrier-protein] reductase (NADPH) (n-C14_0) (EC 2.3.1.86), no gene assigned.
- H+ + Malonyl-[acyl-carrier protein] + Myristoyl-ACP (n-C14_0ACP) -> CO2 + 3-Oxohexadecanoyl-[acyl-carrier protein] + acyl carrier protein in the cytosol. 3-oxoacyl-[acyl-carrier-protein] synthase (n-C16_0) (EC 2.3.1.86), no gene assigned.
- H+ + NADPH + 3-Oxohexadecanoyl-[acyl-carrier protein] <-> R-3-hydroxypalmitoyl-[acyl-carrier protein] + NADP+ in the cytosol. 3-oxoacyl-[acyl-carrier-protein] reductase (n-C16_0) (EC 1.1.1.100, 2.3.1.-, 2.3.1.85), no gene assigned.
- R-3-hydroxypalmitoyl-[acyl-carrier protein] -> H2O + trans-Hexadec-2-enoyl-[acyl-carrier protein] in the cytosol. 3-hydroxyacyl-[acyl-carrier-protein] dehydratase (n-C16_0) (EC 2.3.1.-, 2.3.1.85, 2.3.1.86), no gene assigned.
- H+ + trans-Hexadec-2-enoyl-[acyl-carrier protein] + NADPH -> NADP+ + Palmitoyl-ACP (n-C16_0ACP) in the cytosol. enoyl-[acyl-carrier-protein] reductase (NADPH) (n-C16_0) (EC 1.3.1.10), no gene assigned.
- H+ + Malonyl-[acyl-carrier protein] + Palmitoyl-ACP (n-C16_0ACP) -> CO2 + 3-Oxooctadecanoyl-[acyl-carrier protein] + acyl carrier protein in the cytosol. 3-oxoacyl-[acyl-carrier-protein] synthase (n-C18_0) (EC 2.3.1.41), no gene assigned.
- H+ + NADPH + 3-Oxooctadecanoyl-[acyl-carrier protein] -> (R)-3-Hydroxyoctadecanoyl-[acyl-carrier protein] + NADP+ in the cytosol. 3-oxoacyl-[acyl-carrier-protein] reductase (n-C18_0) (EC 1.1.1.100), no gene assigned.
- (R)-3-Hydroxyoctadecanoyl-[acyl-carrier protein] -> H2O + trans-octadec-2-enoyl-[acyl-carrier protein] in the cytosol. 3-hydroxyacyl-[acyl-carrier-protein] dehydratase (n-C18_0) (EC 2.3.1.-, 4.2.1.-, 4.2.1.61), no gene assigned.
- H+ + trans-octadec-2-enoyl-[acyl-carrier protein] + NADPH -> NADP+ + Octadecanoyl-ACP (n-C18_0ACP) in the cytosol. enoyl-[acyl-carrier-protein] reductase (NADPH) (n-C18_0) (EC 1.3.1.10), no gene assigned.
- trans-Dec-2-enoyl-[acyl-carrier protein] <-> cis-dec-3-enoyl-[acyl-carrier protein] (n-C10_1) in the cytosol. trans-2-decenoyl-ACP isomerase, no gene assigned.
- H+ + Malonyl-[acyl-carrier protein] + cis-dec-3-enoyl-[acyl-carrier protein] (n-C10_1) -> CO2 + 3-oxo-cis-dodec-5-enoyl-[acyl-carrier protein] + acyl carrier protein in the cytosol. 3-oxoacyl-[acyl-carrier-protein] synthase (n-C12_1) (EC 2.3.1.41), no gene assigned.
- H+ + NADPH + 3-oxo-cis-dodec-5-enoyl-[acyl-carrier protein] -> (R)-3-hydroxy-cis-dodec-5-enoyl-[acyl-carrier protein] + NADP+ in the cytosol. 3-oxoacyl-[acyl-carrier-protein] reductase (n-C12_1) (EC 1.1.1.100), no gene assigned.
- (R)-3-hydroxy-cis-dodec-5-enoyl-[acyl-carrier protein] -> H2O + trans-3-cis-5-dodecenoyl-[acyl-carrier protein] in the cytosol. 3-hydroxyacyl-[acyl-carrier-protein] dehydratase (n-C12_1) (EC 4.2.1.61), no gene assigned.
- H+ + trans-3-cis-5-dodecenoyl-[acyl-carrier protein] + NADPH -> NADP+ + cis-dodec-5-enoyl-[acyl-carrier protein] (n-C12_1) in the cytosol. enoyl-[acyl-carrier-protein] reductase (NADPH) (n-C12_1) (EC 1.3.1.10), no gene assigned.
- H+ + Malonyl-[acyl-carrier protein] + cis-dodec-5-enoyl-[acyl-carrier protein] (n-C12_1) -> CO2 + 3-oxo-cis-myristol-7-eoyl-[acyl-carrier protein] + acyl carrier protein in the cytosol. 3-oxoacyl-[acyl-carrier-protein] synthase (n-C14_1) (EC 2.3.1.41), no gene assigned.
- H+ + NADPH + 3-oxo-cis-myristol-7-eoyl-[acyl-carrier protein] -> (R)-3-hydroxy-cis-myristol-7-eoyl-[acyl-carrier protein] + NADP+ in the cytosol. 3-oxoacyl-[acyl-carrier-protein] reductase (n-C14_1) (EC 1.1.1.100), no gene assigned.
- (R)-3-hydroxy-cis-myristol-7-eoyl-[acyl-carrier protein] -> H2O + trans-3-cis-7-myristoleoyl-[acyl-carrier protein] in the cytosol. 3-hydroxyacyl-[acyl-carrier-protein] dehydratase (n-C14_1) (EC 4.2.1.61), no gene assigned.
- H+ + trans-3-cis-7-myristoleoyl-[acyl-carrier protein] + NADPH -> NADP+ + cis-tetradec-7-enoyl-[acyl-carrier protein] (n-C14_1) in the cytosol. enoyl-[acyl-carrier-protein] reductase (NADPH) (n-C14_1) (EC 1.3.1.10), no gene assigned.
- H+ + Malonyl-[acyl-carrier protein] + cis-tetradec-7-enoyl-[acyl-carrier protein] (n-C14_1) -> CO2 + 3-oxo-cis-palm-9-eoyl-[acyl-carrier protein] + acyl carrier protein in the cytosol. 3-oxoacyl-[acyl-carrier-protein] synthase (n-C16_1) (EC 2.3.1.41), no gene assigned.
- H+ + NADPH + 3-oxo-cis-palm-9-eoyl-[acyl-carrier protein] -> (R)-3-hydroxy-cis-palm-9-eoyl-[acyl-carrier protein] + NADP+ in the cytosol. 3-oxoacyl-[acyl-carrier-protein] reductase (n-C16_1) (EC 1.1.1.100), no gene assigned.
- (R)-3-hydroxy-cis-palm-9-eoyl-[acyl-carrier protein] -> H2O + trans-3-cis-9-palmitoleoyl-[acyl-carrier protein] in the cytosol. 3-hydroxyacyl-[acyl-carrier-protein] dehydratase (n-C16_1) (EC 4.2.1.61), no gene assigned.
- H+ + trans-3-cis-9-palmitoleoyl-[acyl-carrier protein] + NADPH -> NADP+ + cis-hexadec-9-enoyl-[acyl-carrier protein] (n-C16_1) in the cytosol. enoyl-[acyl-carrier-protein] reductase (NADPH) (n-C16_1) (EC 1.3.1.10), no gene assigned.
- H+ + Malonyl-[acyl-carrier protein] + cis-hexadec-9-enoyl-[acyl-carrier protein] (n-C16_1) -> CO2 + 3-oxo-cis-vacc-11-enoyl-[acyl-carrier protein] + acyl carrier protein in the cytosol. 3-oxoacyl-[acyl-carrier-protein] synthase (n-C18_1) (EC 2.3.1.179), no gene assigned.
- H+ + NADPH + 3-oxo-cis-vacc-11-enoyl-[acyl-carrier protein] -> (R)-3-hydroxy-cis-vacc-11-enoyl-[acyl-carrier protein] + NADP+ in the cytosol. 3-oxoacyl-[acyl-carrier-protein] reductase (n-C18_1) (EC 1.1.1.100), no gene assigned.
- (R)-3-hydroxy-cis-vacc-11-enoyl-[acyl-carrier protein] -> H2O + trans-3-cis-11-vacceoyl-[acyl-carrier protein] in the cytosol. 3-hydroxyacyl-[acyl-carrier-protein] dehydratase (n-C18_1) (EC 4.2.1.61), no gene assigned.
- H+ + trans-3-cis-11-vacceoyl-[acyl-carrier protein] + NADPH -> NADP+ + cis-octadec-11-enoyl-[acyl-carrier protein] (n-C18_1) in the cytosol. enoyl-[acyl-carrier-protein] reductase (NADPH) (n-C18_1) (EC 1.3.1.10), no gene assigned.
- ATP + 2 D-Alanine <-> ADP + H+ + Phosphate + D-Alanyl-D-alanine in the cytosol. D-alanine-D-alanine ligase (reversible) (EC 6.3.2.4), no gene assigned.
- ATP + D-Alanyl-D-alanine + UDP-N-acetylmuramoyl-L-alanyl-D-gamma-glutamyl-meso-2,6-diaminopimelate -> ADP + H+ + Phosphate + UDP-N-acetylmuramoyl-L-alanyl-D-glutamyl-meso-2,6-diaminopimeloyl-D-alanyl-D-alanine in the cytosol. UDP-N-acetylmuramoyl-L-alanyl-D-glutamyl-meso-2,6-diaminopimeloyl-D-alanyl-D-alanine synthetase (EC 6.3.2.10), no gene assigned.
- Undecaprenyl phosphate + UDP-N-acetylmuramoyl-L-alanyl-D-glutamyl-meso-2,6-diaminopimeloyl-D-alanyl-D-alanine -> UMP + Undecaprenyl-diphospho-N-acetylmuramoyl-L-alanyl-D-glutamyl-meso-2,6-diaminopimeloyl-D-alanyl-D-alanine in the cytosol. phospho-N-acetylmuramoyl-pentapeptide-transferase (meso-2,6-diaminopimelate) (EC 2.7.8.13), no gene assigned.
- Undecaprenyl-diphospho-N-acetylmuramoyl-L-alanyl-D-glutamyl-meso-2,6-diaminopimeloyl-D-alanyl-D-alanine + UDP-N-acetyl-D-glucosamine -> H+ + UDP + Undecaprenyl-diphospho-N-acetylmuramoyl-(N-acetylglucosamine)-L-ala-D-glu-meso-2,6-diaminopimeloyl-D-ala-D-ala in the cytosol. UDP-N-acetylglucosamine-N-acetylmuramyl-(pentapeptide)pyrophosphoryl-undecaprenol N-acetylglucosamine transferase (EC 2.4.1.227), no gene assigned.
- H+ + GDP + D-Mannose 1-phosphate -> Phosphate + GDP-D-mannose in the cytosol. mannose-1-phosphate guanylyltransferase(GDP) (EC 2.7.7.22), no gene assigned.
- GDP-D-mannose -> H2O + GDP-4-dehydro-6-deoxy-D-mannose in the cytosol. GDP-D-mannose dehydratase (EC 4.2.1.47), no gene assigned.
- H2O + Undecaprenyl diphosphate -> H+ + Phosphate + Undecaprenyl phosphate in the cytosol. undecaprenyl-diphosphatase, no gene assigned.
- H+ + dTTP + D-Glucose 1-phosphate -> Diphosphate + dTDPglucose in the cytosol. glucose-1-phosphate thymidylyltransferase (EC 2.7.7.24), no gene assigned.
- dTDPglucose -> H2O + dTDP-4-dehydro-6-deoxy-D-glucose in the cytosol. dTDPglucose 4,6-dehydratase (EC 4.2.1.46), no gene assigned.
- dTDP-4-dehydro-6-deoxy-D-glucose -> dTDP-4-dehydro-6-deoxy-L-mannose in the cytosol. dTDP-4-dehydrorhamnose 3,5-epimerase (EC 5.1.3.13), no gene assigned.
- H+ + NADPH + dTDP-4-dehydro-6-deoxy-L-mannose -> NADP+ + dTDP-L-rhamnose in the cytosol. dTDP-4-dehydrorhamnose reductase (EC 1.1.1.133), no gene assigned.
- H2O + 1D-myo-Inositol 1-phosphate -> Phosphate + myo-Inositol in the cytosol. myo-inositol 1-phosphatase (EC 3.1.3.25), no gene assigned.
- Acetyl-CoA + D-Glucosamine 1-phosphate -> H+ + CoA + N-Acetyl-D-glucosamine 1-phosphate in the cytosol. glucosamine-1-phosphate N-acetyltransferase (EC 2.3.1.157, 2.3.1.4), no gene assigned.
- H+ + UTP + N-Acetyl-D-glucosamine 1-phosphate -> Diphosphate + UDP-N-acetyl-D-glucosamine in the cytosol. UDP-N-acetylglucosamine diphosphorylase (EC 2.7.7.23), no gene assigned.
- Phosphoenolpyruvate + UDP-N-acetyl-D-glucosamine -> Phosphate + UDP-N-acetyl-3-O-(1-carboxyvinyl)-D-glucosamine in the cytosol. UDP-N-acetylglucosamine 1-carboxyvinyltransferase (EC 2.5.1.7), no gene assigned.
- H+ + NADPH + UDP-N-acetyl-3-O-(1-carboxyvinyl)-D-glucosamine -> NADP+ + UDP-N-acetylmuramate in the cytosol. UDP-N-acetylenolpyruvoylglucosamine reductase (EC 1.3.1.98), no gene assigned.
- ATP + L-Alanine + UDP-N-acetylmuramate -> ADP + H+ + Phosphate + UDP-N-acetylmuramoyl-L-alanine in the cytosol. UDP-N-acetylmuramoyl-L-alanine synthetase (EC 6.3.2.8), no gene assigned.
- ATP + D-Glutamate + UDP-N-acetylmuramoyl-L-alanine -> ADP + H+ + Phosphate + UDP-N-acetylmuramoyl-L-alanyl-D-glutamate in the cytosol. UDP-N-acetylmuramoyl-L-alanyl-D-glutamate synthetase (EC 6.3.2.9), no gene assigned.
- ATP + meso-2,6-Diaminoheptanedioate + UDP-N-acetylmuramoyl-L-alanyl-D-glutamate -> ADP + H+ + Phosphate + UDP-N-acetylmuramoyl-L-alanyl-D-gamma-glutamyl-meso-2,6-diaminopimelate in the cytosol. UDP-N-acetylmuramoyl-L-alanyl-D-glutamyl-meso-2,6-diaminopimelate synthetase (EC 6.3.2.13), no gene assigned.